Carbohydrates and related molecules in an organism or community that the file does not name
Subsystem of NT5048 (franciscozorrilla/melanie_screen_GEMs), a genome-scale metabolic model of an organism or community that the file does not name. It holds 8 reactions and 7 genes.
The model file names no subsystems; reactions are grouped by the subsystem or pathway that their identifiers have in BiGG, VMH, KEGG or MetaCyc, so a group may be only a fragment of its pathway.

- L-Arabinose + H+ + NADPH ⇌ NADP+ + L Arabinitol in the cytosol. Arabinose reductase (EC 1.1.1.2, 1.1.1.21), encoded by NZ_CP070062_1_813.
- 2 Glyoxylate + H+ → CO2 + 2 Hydroxy 3 oxopropanoate in the cytosol. Glyoxalate carboligase (EC 4.1.1.47), no gene assigned.
- (R)-Glycerate + NAD+ ⇌ H+ + NADH + 2 Hydroxy 3 oxopropanoate in the cytosol. 2 hydroxy 3 oxopropionate reductase  NAD (EC 1.1.1, 1.1.1.60), encoded by NZ_CP070062_1_1766.
- ATP + 2-Inosose → ADP + Dihydroxyacetone phosphate + 2 H+ + Malonate semialdehyde in the cytosol. Inositol catabolic reactions  lumped, encoded by NZ_CP070062_1_2528.
- 2-Methylcitrate ⇌ Methylisocitrate in the cytosol. Methyl cis aconitase, no gene assigned.
- 2 H2O + Dextrin → 2 D-Glucose in the cytosol. Maltodextrin glucosidase  dextrin, encoded by NZ_CP070062_1_1759.
- Beta D glucose 6 phosphate ⇌ Beta D Glucose 1 phosphate in the cytosol. B phosphoglucomutase (EC 5.4.2.6), encoded by NZ_CP070062_1_2493.
- FADH2 [cytosol] + 2 H+ [extracellular space] + Menaquinone 7 [cytosol] → FAD [cytosol] + 2 H+ [cytosol] + Menaquinol 7 [cytosol]. Succinate dehydrogenase, encoded by NZ_CP070062_1_458 and NZ_CP070062_1_459.